One subsystem of AGORA2 Olsenella sp SIT9, a genome-scale metabolic model of Olsenella sp SIT9, version 2.01: 9 reactions and 4 genes.
Reactions are grouped by the subsystem they have in other AGORA2 strains.

- Citrate <=> cis-Aconitate + H2O in the cytoplasm. aconitase (half-reaction A, Citrate hydro-lyase) (EC 4.2.1.3), encoded by BN3001_RS02830.
- cis-Aconitate + H2O <=> Isocitrate in the cytoplasm. aconitase (half-reaction B, Isocitrate hydro-lyase) (EC 4.2.1.3), encoded by BN3001_RS02830.
- Isocitrate + NAD+ <=> 2-Oxoglutarate + CO2 + NADH in the cytoplasm. isocitrate dehydrogenase NAD (EC 1.1.1.41), no gene assigned.
- Isocitrate + NADP+ <=> 2-Oxoglutarate + CO2 + NADPH in the cytoplasm. isocitrate dehydrogenase (NADP) (EC 1.1.1.42), no gene assigned.
- 2-Demethylmenaquinol 8 + Fumarate => 2-Demethylmenaquinone 8 + Succinate in the cytoplasm. fumarate reductase (EC 1.3.99.1), no gene assigned.
- Fumarate + Ubiquinol-8 => Ubiquinone-8 + Succinate in the cytoplasm. fumarate reductase (EC 1.3.99.1), no gene assigned.
- Fumarate + H2O <=> L-malate in the cytoplasm. Fumarase (EC 4.2.1.2), encoded by BN3001_RS06950.
- Citrate + CoA + H+ <=> Acetyl-CoA + H2O + Oxaloacetate in the cytoplasm. Oxaloacetate synthase, reversible (EC 2.3.3.1, 2.3.3.3, 4.1.3.7), encoded by BN3001_RS07985.
- ATP + Oxaloacetate => ADP + CO2 + Phosphoenolpyruvate in the cytoplasm. phosphoenolpyruvate carboxykinase (EC 4.1.1.49), encoded by BN3001_RS02700.

Subsystem: Citric acid cycle